# Cardiolipin Biosynthesis CL(i-13:0/i-21:0/i-15:0/i-16:0) (SMP0060013, PW060959)

Organism: Homo sapiens
Category: Disease

## Summary
Cardiolipin (CL) is an important component of the inner mitochondrial membrane where it constitutes about 20% of the total lipid composition. It is essential for the optimal function of numerous enzymes that are involved in mitochondrial energy metabolism. (Wikipedia) Cardiolipin biosynthesis occurs mainly in the mitochondria, but there also exists an alternative synthesis route for CDP-diacylglycerol that takes place in the endoplasmic reticulum. This second route may supplement this pathway. All membrane-localized enzymes are coloured dark green in the image. First, dihydroxyacetone phosphate (or glycerone phosphate) from glycolysis is used by the cytosolic enzyme glycerol-3-phosphate dehydrogenase [NAD(+)] to synthesize sn-glycerol 3-phosphate. Second, the mitochondrial outer membrane enzyme glycerol-3-phosphate acyltransferase esterifies an acyl-group to the sn-1 position of sn-glycerol 3-phosphate to form 1-acyl-sn-glycerol 3-phosphate (lysophosphatidic acid or LPA). Third, the enzyme 1-acyl-sn-glycerol-3-phosphate acyltransferase converts LPA into phosphatidic acid (PA or 1,2-diacyl-sn-glycerol 3-phosphate) by esterifying an acyl-group to the sn-2 position of the glycerol backbone. PA is then transferred to the inner mitochondrial membrane to continue cardiolipin synthesis. Fourth, magnesium-dependent phosphatidate cytidylyltransferase catalyzes the conversion of PA into CDP-diacylglycerol. Fifth, CDP-diacylglycerol--glycerol-3-phosphate 3-phosphatidyltransferase synthesizes phosphatidylglycerophosphate (PGP). Sixth, phosphatidylglycerophosphatase and protein-tyrosine phosphatase dephosphorylates PGP to form phosphatidylglycerol (PG). Last, cardiolipin synthase catalyzes the synthesis of cardiolipin by transferring a phosphatidyl group from a second CDP-diacylglycerol to PG. It requires a divalent metal cation cofactor. Newly synthesized cardiolipins undergo remodeling, a process carried out by the enzyme tafazzin. A mutated tafazzin gene disrupts this post-synthetic remodeling and causes Barth syndrome (BTHS), an X-linked human disease (PMID: 16973164). BTHS patients seem to lack acyl specificity and consequently, many potential cardiolipin species can exist (PMID: 16226238).

## Proteins
Phosphatidate cytidylyltransferase 2 (CDS2, O95674); Cardiolipin synthase (CRLS1, Q9UJA2); CDP-diacylglycerol--glycerol-3-phosphate 3-phosphatidyltransferase, mitochondrial (PGS1, Q32NB8); Glycerol-3-phosphate acyltransferase 1, mitochondrial (GPAM, Q9HCL2); Glycerol-3-phosphate dehydrogenase [NAD(+)], cytoplasmic (GPD1, P21695); Phosphatidylglycerophosphatase and protein-tyrosine phosphatase 1 (PTPMT1, Q8WUK0); 1-acyl-sn-glycerol-3-phosphate acyltransferase epsilon (AGPAT5, Q9NUQ2)

## Metabolites
CDP-DG(i-13:0/i-21:0); CDP-DG(i-15:0/i-16:0); CL(i-13:0/i-21:0/i-15:0/i-16:0); Coenzyme A; Cytidine monophosphate; Cytidine triphosphate; Dihydroxyacetone phosphate; Glycerol 3-phosphate; Hydrogen Ion; Isoheneicosanoyl-CoA; Isotridecanoyl-CoA; LPA(i-13:0/0:0); NAD; NADH; PA(i-13:0/i-21:0); PG(i-13:0/i-21:0); PGP(i-13:0/i-21:0); Phosphate; Pyrophosphate; Water

## Reactions
1. NADH + Dihydroxyacetone phosphate + Hydrogen Ion => NAD + Glycerol 3-phosphate; catalyst: Glycerol-3-phosphate dehydrogenase [NAD(+)], cytoplasmic (GPD1)
2. Isotridecanoyl-CoA + Glycerol 3-phosphate => Coenzyme A + LPA(i-13:0/0:0); catalyst: Glycerol-3-phosphate acyltransferase 1, mitochondrial (GPAM)
3. LPA(i-13:0/0:0) + Isoheneicosanoyl-CoA => Coenzyme A + PA(i-13:0/i-21:0); catalyst: 1-acyl-sn-glycerol-3-phosphate acyltransferase epsilon (AGPAT5)
4. Cytidine triphosphate + PA(i-13:0/i-21:0) => CDP-DG(i-13:0/i-21:0) + Pyrophosphate; catalyst: Phosphatidate cytidylyltransferase 2 (CDS2); EC 2.7.7.41
5. CDP-DG(i-13:0/i-21:0) + Glycerol 3-phosphate => Cytidine monophosphate + PGP(i-13:0/i-21:0); catalyst: CDP-diacylglycerol--glycerol-3-phosphate 3-phosphatidyltransferase, mitochondrial (PGS1); EC 2.7.8.5
6. PGP(i-13:0/i-21:0) + Water => PG(i-13:0/i-21:0) + Phosphate; catalyst: Phosphatidylglycerophosphatase and protein-tyrosine phosphatase 1 (PTPMT1)
7. PG(i-13:0/i-21:0) + CDP-DG(i-15:0/i-16:0) => Cytidine monophosphate + CL(i-13:0/i-21:0/i-15:0/i-16:0); catalyst: Cardiolipin synthase (CRLS1)

## Linked pathways
Glycolysis via Dihydroxyacetone phosphate

## References
PMID 16678169, PMID 21173190, PMID 22409430, PMID 18238778, PMID 16460752, PMID 24549054, PMID 7772607, PMID 14702039, PMID 17974005